KBase model GCF_000470775.1: Porphyrin and chlorophyll metabolism
Organism: Leifsonia xyli subsp. cynodontis DSM 46306
22 reactions and 13 genes.
The model file names no subsystems; reactions are grouped by the subsystem or pathway that their identifiers have in BiGG, VMH, KEGG or MetaCyc, so a group may be only a fragment of its pathway.

1. Uroporphyrinogen I carboxy-lyase, EC 4.1.1.37
   4 H+ + UroporphyrinogenI <=> 4 CO2 + CoproporphyrinogenI  (cytosol)
   Genes: O159_RS00520
   KEGG R04972

2. 5-aminolevulinate hydro-lyase (adding 5-aminolevulinate and cyclizing; porphobilinogen-forming), EC 4.2.1.24
   2 5-Aminolevulinate => 2 H2O + H+ + Porphobilinogen  (cytosol)
   Genes: O159_RS00565
   KEGG R00036

3. porphobilinogen:(4-[2-carboxyethyl]-3-[carboxymethyl]pyrrol-2-yl)methyltransferase (hydrolysing), EC 2.5.1.61, 4.3.1.8
   H2O + 4 Porphobilinogen => 4 NH3 + Hydroxymethylbilane  (cytosol)
   Genes: O159_RS00555
   KEGG R00084

4. Hydroxymethylbilane hydro-lyase(cyclizing), EC 4.2.1.75
   Hydroxymethylbilane <=> H2O + UroporphyrinogenIII  (cytosol)
   Genes: O159_RS00560
   KEGG R03165

5. Uroporphyrinogen-III carboxy-lyase, EC 4.1.1.37
   4 H+ + UroporphyrinogenIII <=> 4 CO2 + CoproporphyrinogenIII  (cytosol)
   Genes: O159_RS00520
   KEGG R03197

6. Coproporphyrinogen:oxygen oxidoreductase(decarboxylating), EC 1.3.3.3
   O2 + 2 H+ + CoproporphyrinogenIII <=> 2 H2O + 2 CO2 + ProtoporphyrinogenIX  (cytosol)
   Genes: O159_RS06450
   KEGG R03220

7. Protoporphyrinogen-IX:oxygen oxidoreductase, EC 1.3.3.4
   3 O2 + 2 ProtoporphyrinogenIX <=> 6 H2O + 2 Protoporphyrin  (cytosol)
   Genes: O159_RS00530 and O159_RS00525
   KEGG R03222

8. protoheme ferro-lyase (protoporphyrin-forming), EC 4.99.1.1
   Protoporphyrin + Fe2+ <=> Heme + 2 H+  (cytosol)
   Genes: O159_RS00550
   KEGG R00310

9. protoheme IX farnesyltransferase, EC 2.5.1.-
   H2O + Heme + Farnesyldiphosphate <=> PPi + H+ + hemeO  (cytosol)
   Genes: O159_RS05745
   KEGG R07411

10. S-Adenosyl-L-methionine:uroporphyrin-III C-methyltransferase, EC 2.1.1.107
   2 S-Adenosyl-L-methionine + UroporphyrinogenIII => 2 S-Adenosyl-homocysteine + H+ + Precorrin 2  (cytosol)
   KEGG R03194

11. S-Adenosyl-L-methionine:uroporphyrin-III C-methyltransferase, EC 1.3.1.76
   NAD + Precorrin 2 => NADH + 2 H+ + Sirohydrochlorin  (cytosol)
   KEGG R03947

12. S-Adenosyl-L-methionine:uroporphyrin-III C-methyltransferase, EC 4.99.1.4
   Sirohydrochlorin + Fe2+ => 2 H+ + Siroheme  (cytosol)
   KEGG R02864

13. (S)-4-Amino-5-oxopentanoate 4,5-aminomutase, EC 5.4.3.8
   5-Aminolevulinate <=> L-Glutamate1-semialdehyde  (cytosol)
   Genes: O159_RS00570
   KEGG R02272

14. L-glutamate-semialdehyde: NADP+ oxidoreductase(L-glutamyl-tRNA(Glu)-forming), EC 1.2.1.70
   NADPH + H+ + L-Glutamyl-tRNA-Glu <=> NADP + L-Glutamate1-semialdehyde + tRNA-Glu  (cytosol)
   Genes: O159_RS00515
   KEGG R04109

15. L-Glutamate:tRNA(Glu) ligase (AMP-forming), EC 6.1.1.17, 6.1.1.24
   ATP + L-Glutamate + tRNA-Glu => PPi + AMP + H+ + L-Glutamyl-tRNA-Glu  (cytosol)
   Genes: O159_RS08355
   KEGG R05578

16. Fe(II):oxygen oxidoreductase, EC 1.16.3.1
   O2 + 4 H+ + 4 Fe2+ <=> 2 H2O + 4 fe3  (cytosol)
   Genes: O159_RS06965
   KEGG R00078

17. ATP:cobinamide Cobeta-adenosyltransferase, EC 2.5.1.17
   ATP + H+ + Cobinamide => Triphosphate + Adenosyl cobinamide  (cytosol)
   KEGG R07268

18. Adenosyl cobinamide kinase, EC 2.7.1.156
   ATP + Adenosyl cobinamide => ADP + H+ + Adenosyl cobinamide phosphate  (cytosol)
   KEGG R05221

19. Adenosyl cobinamide phosphate guanyltransferase, EC 2.7.7.62
   GTP + Adenosyl cobinamide phosphate => PPi + H+ + Adenosylcobinamide-GDP  (cytosol)
   KEGG R05222

20. Adenosylcobalamin 5'-phosphate synthase, EC 2.7.8.26
   alpha-Ribazole + Adenosylcobinamide-GDP => H+ + GMP + Calomide  (cytosol)
   KEGG R05223

21. Nicotinate-nucleotide:dimethylbenzimidazole phospho-D-ribosyltransferase, EC 2.4.2.21
   Nicotinate ribonucleotide + Dimethylbenzimidazole => H+ + Niacin + alpha-Ribazole 5'-phosphate  (cytosol)
   KEGG R04148

22. alpha-ribazole 5-phosphate phosphatase, EC 3.1.3.73
   H2O + alpha-Ribazole 5'-phosphate => Phosphate + alpha-Ribazole  (cytosol)
   KEGG R04594

Genes: O159_RS00520, O159_RS00555, O159_RS00560, O159_RS08355, O159_RS00565, O159_RS00570, O159_RS05745, O159_RS06450, O159_RS00530, O159_RS00525, O159_RS06965, O159_RS00515, O159_RS00550